AGORA2 Bacteroides vulgatus ERR2221276: Pyrimidine synthesis
Organism: Bacteroides vulgatus ERR2221276
23 reactions and 18 genes.

- 2 ATP + L-glutamine + H2O + Bicarbonate -> 2 ADP + Carbamoyl phosphate + L-glutamate + 2 H+ + phosphate in the cytosol. Carbamoyl-Phosphate Synthase (Glutamine-Hydrolysing) (EC 6.3.5.5), encoded by (ERR2221276.contigs.RAST.CDS.1252 or ERR2221276.contigs.RAST.CDS.2992) and ERR2221276.contigs.RAST.CDS.1251.
- L-aspartate + Carbamoyl phosphate -> N-Carbamoyl-L-aspartate + H+ + phosphate in the cytosol. aspartate carbamoyltransferase (EC 2.1.3.2), encoded by ERR2221276.contigs.RAST.CDS.1845 or ERR2221276.contigs.RAST.CDS.1846.
- (S)-dihydroorotate + H2O <-> N-Carbamoyl-L-aspartate + H+ in the cytosol. Dihydroorotase (EC 3.5.2.3), encoded by ERR2221276.contigs.RAST.CDS.4264.
- ATP + L-glutamine + H2O + UTP -> ADP + CTP + L-glutamate + 2 H+ + phosphate in the cytosol. CTP Synthase (Glutamine) (EC 6.3.4.2), encoded by ERR2221276.contigs.RAST.CDS.1859.
- (S)-dihydroorotate + Ubiquinone-8 -> Orotate + Ubiquinol-8 in the cytosol. dihydoorotic acid dehydrogenase (quinone8) (EC 1.3.5.2), encoded by ERR2221276.contigs.RAST.CDS.1812 and ERR2221276.contigs.RAST.CDS.1813.
- Orotate + 5-Phospho-alpha-D-ribose 1-diphosphate -> Orotidine 5-phosphate + Diphosphate in the cytosol. Orotidine-5-phosphate pyrophosphate phosphoribosyltransferase (EC 2.4.2.10), encoded by ERR2221276.contigs.RAST.CDS.2769.
- H+ + Orotidine 5-phosphate -> CO2 + UMP in the cytosol. Orotidine-5-Phosphate Decarboxylase (EC 4.1.1.23), encoded by ERR2221276.contigs.RAST.CDS.2472.
- (S)-dihydroorotate + Menaquinone 8 -> Menaquinol 8 + Orotate in the cytosol. dihydroorotic acid (menaquinone-8) (EC 1.3.5.2), encoded by ERR2221276.contigs.RAST.CDS.1813 and ERR2221276.contigs.RAST.CDS.1812.
- ATP + Uridine -> ADP + H+ + UMP in the cytosol. Uridine Kinase (ATP:Uridine) (EC 2.7.1.213, 2.7.1.48), encoded by ERR2221276.contigs.RAST.CDS.4384 or ERR2221276.contigs.RAST.CDS.639.
- Cytidine + dCTP -> CMP + dCDP + H+ in the cytosol. cytidine kinase (dCTP:Cytidine) (EC 2.7.1.48), encoded by ERR2221276.contigs.RAST.CDS.4384.
- Cytidine + dUTP -> CMP + dUDP + H+ in the cytosol. cytidine kinase (dUTP:Cytidine) (EC 2.7.1.48), encoded by ERR2221276.contigs.RAST.CDS.4384.
- Cytidine + dATP -> CMP + dADP + H+ in the cytosol. cytidine kinase (dATP:Cytidine) (EC 2.7.1.48), encoded by ERR2221276.contigs.RAST.CDS.4384.
- Cytidine + dGTP -> CMP + dGDP + H+ in the cytosol. cytidine kinase (dGTP:Cytidine) (EC 2.7.1.48), encoded by ERR2221276.contigs.RAST.CDS.4384.
- Cytidine + dTTP -> CMP + dTDP + H+ in the cytosol. cytidine kinase (dTTP:Cytidine) (EC 2.7.1.48), encoded by ERR2221276.contigs.RAST.CDS.4384.
- GTP + Uridine -> GDP + H+ + UMP in the cytosol. uridine kinase (GTP:Uridine) (EC 2.7.1.48), encoded by ERR2221276.contigs.RAST.CDS.4384 or ERR2221276.contigs.RAST.CDS.639.
- ITP(3-) + Uridine -> H+ + IDP(3-) + UMP in the cytosol. uridine kinase (ITP:Uridine) (EC 2.7.1.48), encoded by ERR2221276.contigs.RAST.CDS.4384 or ERR2221276.contigs.RAST.CDS.639.
- Uridine + UTP -> H+ + UDP + UMP in the cytosol. uridine kinase (UTP:Uridine) (EC 2.7.1.48), encoded by ERR2221276.contigs.RAST.CDS.4384.
- dCTP + Uridine -> dCDP + H+ + UMP in the cytosol. uridine kinase (dCTP:Uridine) (EC 2.7.1.48), encoded by ERR2221276.contigs.RAST.CDS.4384.
- dUTP + Uridine -> dUDP + H+ + UMP in the cytosol. uridine kinase (dUTP:Uridine) (EC 2.7.1.48), encoded by ERR2221276.contigs.RAST.CDS.4384.
- dATP + Uridine -> dADP + H+ + UMP in the cytosol. uridine kinase (dATP:Uridine) (EC 2.7.1.48), encoded by ERR2221276.contigs.RAST.CDS.4384.
- dGTP + Uridine -> dGDP + H+ + UMP in the cytosol. uridine kinase (dGTP:Uridine) (EC 2.7.1.48), encoded by ERR2221276.contigs.RAST.CDS.4384.
- dTTP + Uridine -> dTDP + H+ + UMP in the cytosol. uridine kinase (dTTP:Uridine) (EC 2.7.1.48), encoded by ERR2221276.contigs.RAST.CDS.4384.
- alpha-D-Ribose 5-phosphate + uracil <-> H2O + Pseudouridine 5-phosphate in the cytosol. yUMP synthetase (EC 4.2.1.70), encoded by (ERR2221276.contigs.RAST.CDS.3295 and ERR2221276.contigs.RAST.CDS.1522) or unknown genes and ERR2221276.contigs.RAST.CDS.3519 and unknown gene and ERR2221276.contigs.RAST.CDS.2021 and ERR2221276.contigs.RAST.CDS.1756).

Genes: ERR2221276.contigs.RAST.CDS.1845, ERR2221276.contigs.RAST.CDS.1846, ERR2221276.contigs.RAST.CDS.1252, ERR2221276.contigs.RAST.CDS.2992, ERR2221276.contigs.RAST.CDS.1251, ERR2221276.contigs.RAST.CDS.1859, ERR2221276.contigs.RAST.CDS.1812, ERR2221276.contigs.RAST.CDS.1813, ERR2221276.contigs.RAST.CDS.4264, ERR2221276.contigs.RAST.CDS.2472, ERR2221276.contigs.RAST.CDS.2769, ERR2221276.contigs.RAST.CDS.4384, ERR2221276.contigs.RAST.CDS.639, ERR2221276.contigs.RAST.CDS.3295, ERR2221276.contigs.RAST.CDS.1522, ERR2221276.contigs.RAST.CDS.3519, ERR2221276.contigs.RAST.CDS.2021, ERR2221276.contigs.RAST.CDS.1756